# Metabolic pathways - Thermococcus barophilus (part 2 of 3)
KEGG pathway tba01100
Organism: Thermococcus barophilus (Prokaryotes > Archaea > Methanobacteriota > Thermococcus)
Genes are placed on KEGG's reference pathway by orthology. The organism may not use every step.
Only part of this genome's gene assignments is listed here.

Shikimate pathway, phosphoenolpyruvate + erythrose-4P => chorismate (module M00022, partly present)
Step 1: Phosphoenolpyruvate + D-Erythrose 4-phosphate <=> 2-Dehydro-3-deoxy-D-arabino-heptonate 7-phosphate. Reaction R01826.
Step 2: 2-Dehydro-3-deoxy-D-arabino-heptonate 7-phosphate <=> 3-Dehydroquinate. 2-Dehydro-3-deoxy-D-arabino-heptonate 7-phosphate <=> 3-Dehydroquinate + Orthophosphate (R03083, EC 4.2.3.4). Catalysed by 3-dehydroquinate synthase: TERMP_00421.
Step 3: 3-Dehydroquinate <=> 3-Dehydroshikimate. 3-Dehydroquinate <=> 3-Dehydroshikimate + H2O (R03084, EC 4.2.1.10). Catalysed by 3-dehydroquinate dehydratase I: TERMP_00422.
Step 4: 3-Dehydroshikimate <=> Shikimate. Shikimate + NADP+ <=> 3-Dehydroshikimate + NADPH + H+ (R02413, EC 1.1.1.25). Catalysed by shikimate dehydrogenase: TERMP_00423.
Step 5: Shikimate <=> Shikimate 3-phosphate. ATP + Shikimate <=> ADP + Shikimate 3-phosphate (R02412, EC 2.7.1.71). Catalysed by shikimate kinase: TERMP_00424.
Step 6: Shikimate 3-phosphate <=> 5-O-(1-Carboxyvinyl)-3-phosphoshikimate. Phosphoenolpyruvate + Shikimate 3-phosphate <=> Orthophosphate + 5-O-(1-Carboxyvinyl)-3-phosphoshikimate (R03460, EC 2.5.1.19). Catalysed by 3-phosphoshikimate 1-carboxyvinyltransferase: TERMP_00425.
Step 7: 5-O-(1-Carboxyvinyl)-3-phosphoshikimate <=> Chorismate. 5-O-(1-Carboxyvinyl)-3-phosphoshikimate <=> Chorismate + Orthophosphate (R01714, EC 4.2.3.5). Catalysed by chorismate synthase: TERMP_00426.

Cobalamin biosynthesis, cobyrinate a,c-diamide => cobalamin (module M00122, partly present)
Step 1: Cob(II)yrinate a,c diamide <=> Adenosyl cobyrinate a,c diamide. 2 ATP + 2 Cob(II)yrinate a,c diamide + [Reduced NADPH---hemoprotein reductase] <=> 2 Triphosphate + 2 Adenosyl cobyrinate a,c diamide + [Oxidized NADPH---hemoprotein reductase] (R12184, EC 2.5.1.17). Catalysed by cob(I)alamin adenosyltransferase: TERMP_00329; cob(I)alamin adenosyltransferase: TERMP_01613.
Step 2: Adenosyl cobyrinate a,c diamide <=> Adenosyl cobyrinate hexaamide. Adenosyl cobyrinate a,c diamide + 4 L-Glutamine + 4 ATP + 4 H2O <=> Adenosyl cobyrinate hexaamide + 4 L-Glutamate + 4 Orthophosphate + 4 ADP (R05225, EC 6.3.5.10). Catalysed by adenosylcobyric acid synthase: TERMP_00555.
Step 3: Adenosyl cobyrinate hexaamide <=> Adenosyl cobinamide. ATP + Adenosyl cobyrinate hexaamide + (R)-1-Aminopropan-2-ol <=> ADP + Orthophosphate + Adenosyl cobinamide (R07302, EC 6.3.1.10). Catalysed by adenosylcobinamide-phosphate synthase: TERMP_00545.
Step 4: Adenosyl cobinamide <=> Adenosyl cobinamide phosphate. Reaction R05221 or R06558.
* Alternative to steps 3-4: Adenosyl cobyrinate hexaamide <=> Adenosyl cobinamide phosphate. Adenosyl cobyrinate hexaamide + D-1-Aminopropan-2-ol O-phosphate + ATP <=> Adenosyl cobinamide phosphate + ADP + Orthophosphate (R06529, EC 6.3.1.10). Catalysed by adenosylcobinamide-phosphate synthase: TERMP_00545.
Step 5: Adenosyl cobinamide phosphate <=> Adenosine-GDP-cobinamide. Adenosyl cobinamide phosphate + GTP <=> Adenosine-GDP-cobinamide + Diphosphate (R05222, EC 2.7.7.62). Catalysed by adenosylcobinamide-phosphate guanylyltransferase: TERMP_00554.
Step 6: New starting compound: Dimethylbenzimidazole <=> N1-(5-Phospho-alpha-D-ribosyl)-5,6-dimethylbenzimidazole. Reaction R04148.
Step 7: N1-(5-Phospho-alpha-D-ribosyl)-5,6-dimethylbenzimidazole <=> alpha-Ribazole. Reaction R04594.
Step 8: Adenosine-GDP-cobinamide + alpha-Ribazole <=> Cobamide coenzyme. Cobamide coenzyme + GMP <=> Adenosine-GDP-cobinamide + alpha-Ribazole (R05223, EC 2.7.8.26). Catalysed by adenosylcobinamide-GDP ribazoletransferase: TERMP_00553.

De novo pyrimidine biosynthesis, glutamine (+ PRPP) => UMP (module M00051, partly present)
Step 1: L-Glutamine <=> Carbamoyl phosphate. Reaction R00575.
Step 2: Carbamoyl phosphate <=> N-Carbamoyl-L-aspartate. Carbamoyl phosphate + L-Aspartate <=> Orthophosphate + N-Carbamoyl-L-aspartate (R01397, EC 2.1.3.2). Catalysed by aspartate carbamoyltransferase catalytic subunit: TERMP_01434.
Step 3: N-Carbamoyl-L-aspartate <=> (S)-Dihydroorotate. (S)-Dihydroorotate + H2O <=> N-Carbamoyl-L-aspartate (R01993, EC 3.5.2.3). Catalysed by dihydroorotase: TERMP_01688.
Step 4: (S)-Dihydroorotate <=> Orotate. (S)-Dihydroorotate + NAD+ <=> Orotate + H+ + NADH (R01869, EC 1.3.1.14). Catalysed by dihydroorotate dehydrogenase (NAD+) catalytic subunit: TERMP_01532.
Step 5: Orotate + 5-Phospho-alpha-D-ribose 1-diphosphate <=> Orotidine 5'-phosphate. Orotidine 5'-phosphate + Diphosphate <=> Orotate + 5-Phospho-alpha-D-ribose 1-diphosphate (R01870, EC 2.4.2.10). Catalysed by orotate phosphoribosyltransferase: TERMP_01955.
Step 6: Orotidine 5'-phosphate <=> UMP. Orotidine 5'-phosphate <=> UMP + CO2 (R00965, EC 4.1.1.23). Catalysed by orotidine-5'-phosphate decarboxylase: TERMP_01290.

Pyrimidine deoxyribonucleotide biosynthesis, UDP => dTTP (module M00938, partly present)
Step 1: UDP <=> dUDP. Reaction R02018 (TERMP_02134), as in step 7 of module M00053.
Step 2: dUDP <=> dUTP. Reaction R02331 (TERMP_01122), as in step 8 of module M00053.
Step 3: dUTP <=> dUMP. Reaction R02100.
Step 4: dUMP <=> dTMP. 5,10-Methylenetetrahydrofolate + dUMP + NADPH + H+ <=> Tetrahydrofolate + dTMP + NADP+ (R06613, EC 2.1.1.148). Catalysed by thymidylate synthase (FAD): TERMP_00049.
Step 5: dTMP <=> dTDP. ATP + dTMP <=> ADP + dTDP (R02094, EC 2.7.4.9). Catalysed by dTMP kinase: TERMP_00205.
Step 6: dTDP <=> dTTP. ATP + dTDP <=> ADP + dTTP (R02093, EC 2.7.4.6). Catalysed by nucleoside-diphosphate kinase: TERMP_01122.

Guanine ribonucleotide biosynthesis, IMP => GDP,GTP (module M00050, partly present)
Step 1: IMP <=> Xanthosine 5'-phosphate. IMP + NAD+ + H2O <=> Xanthosine 5'-phosphate + NADH + H+ (R01130, EC 1.1.1.205). Catalysed by IMP dehydrogenase: TERMP_02045.
Step 2: Xanthosine 5'-phosphate <=> GMP. ATP + Xanthosine 5'-phosphate + Ammonia <=> AMP + Diphosphate + GMP (R01230, EC 6.3.5.2). Catalysed by GMP synthase (glutamine-hydrolysing): TERMP_02030, TERMP_02031. Alternatively: ATP + Xanthosine 5'-phosphate + L-Glutamine + H2O <=> AMP + Diphosphate + GMP + L-Glutamate (R01231, EC 6.3.5.2). Catalysed by GMP synthase (glutamine-hydrolysing): TERMP_02030, TERMP_02031.
Step 3: GMP <=> GDP. Reaction R00332.
Step 4: GDP <=> GTP. ATP + GDP <=> ADP + GTP (R00330, EC 2.7.4.6). Catalysed by nucleoside-diphosphate kinase: TERMP_01122.

Tyrosine biosynthesis, chorismate => HPP => tyrosine (module M00025, partly present)
Step 1: Chorismate <=> Prephenate (R01715, EC 5.4.99.5). Catalysed by chorismate mutase: TERMP_00427.
Step 2: Prephenate <=> 3-(4-Hydroxyphenyl)pyruvate. Prephenate + NAD+ <=> 3-(4-Hydroxyphenyl)pyruvate + CO2 + NADH + H+ (R01728, EC 1.3.1.12). Catalysed by prephenate dehydrogenase: TERMP_00429.
Step 3: 3-(4-Hydroxyphenyl)pyruvate <=> L-Tyrosine. L-Tyrosine + 2-Oxoglutarate <=> 3-(4-Hydroxyphenyl)pyruvate + L-Glutamate (R00734, EC 2.6.1.1, 2.6.1.9). Catalysed by aspartate aminotransferase: TERMP_00428, TERMP_01282; histidinol-phosphate aminotransferase: TERMP_00432, TERMP_00543.

Assimilatory sulfate reduction, sulfate => H2S (module M00176, partly present)
Step 1: Sulfate <=> Adenylyl sulfate. ATP + Sulfate <=> Diphosphate + Adenylyl sulfate (R00529, EC 2.7.7.4). Catalysed by sulfate adenylyltransferase: TERMP_02058.
Step 2: Adenylyl sulfate <=> 3'-Phosphoadenylyl sulfate. ATP + Adenylyl sulfate <=> ADP + 3'-Phosphoadenylyl sulfate (R00509, EC 2.7.1.25). Catalysed by adenylylsulfate kinase: TERMP_02062.
Step 3: 3'-Phosphoadenylyl sulfate <=> Sulfite. Thioredoxin + 3'-Phosphoadenylyl sulfate <=> Thioredoxin disulfide + Sulfite + Adenosine 3',5'-bisphosphate (R02021, EC 1.8.4.8). Catalysed by phosphoadenosine phosphosulfate reductase: TERMP_01213.
Step 4: Sulfite <=> Hydrogen sulfide. Reaction R00858 or R00859.

Glycine cleavage system (module M00621, partly present)
Step 1: Glycine + Lipoylprotein <=> [Protein]-S8-aminomethyldihydrolipoyllysine + CO2 (R03425, EC 1.4.4.2). Catalysed by glycine cleavage system P protein (glycine dehydrogenase) subunit 1: TERMP_00238; glycine cleavage system P protein (glycine dehydrogenase) subunit 2: TERMP_00239.
Step 2: [Protein]-S8-aminomethyldihydrolipoyllysine + Tetrahydrofolate <=> Dihydrolipoylprotein + 5,10-Methylenetetrahydrofolate + Ammonia (R04125, EC 2.1.2.10). Catalysed by glycine cleavage system T protein (aminomethyltransferase): TERMP_01585.
Step 3: Dihydrolipoylprotein <=> Lipoylprotein. Reaction R03815.
Step 4: From the substrate of step 2: Glycine + Tetrahydrofolate <=> Ammonia + 5,10-Methylenetetrahydrofolate. Glycine + Tetrahydrofolate + NAD+ <=> 5,10-Methylenetetrahydrofolate + Ammonia + CO2 + NADH + H+ (R01221, EC 1.4.1.27). Catalysed by glycine cleavage system P protein (glycine dehydrogenase) subunit 1: TERMP_00238; glycine cleavage system P protein (glycine dehydrogenase) subunit 2: TERMP_00239; glycine cleavage system T protein (aminomethyltransferase): TERMP_01585; glycine cleavage system H protein: TERMP_01525.

Glycogen biosynthesis, glucose-1P => glycogen/starch (module M00854, partly present)
Step 1: D-Glucose 1-phosphate <=> UDP-glucose. Reaction R00289.
Step 2: UDP-glucose <=> Amylose. UDP-glucose + Amylose <=> UDP + Amylose (R00292, EC 2.4.1.242). Catalysed by glycogen synthase: TERMP_01651.
Step 3: From the substrate of step 1: D-Glucose 1-phosphate <=> ADP-glucose. Reaction R00948.
Step 4: ADP-glucose <=> Amylose. ADP-glucose + Amylose <=> ADP + Amylose (R02421, EC 2.4.1.242). Catalysed by glycogen synthase: TERMP_01651.
Step 5: Amylose <=> Starch (R02110, EC 2.4.1.18). Catalysed by 1,4-alpha-glucan branching enzyme: TERMP_02160.

Thiamine biosynthesis, archaea, AIR (+ NAD+) => TMP/TPP (module M00896, partly present)
Step 1: Glycine + NAD+ <=> ADP-5-ethyl-4-methylthiazole-2-carboxylate. Reaction R12026.
Step 2: ADP-5-ethyl-4-methylthiazole-2-carboxylate <=> 2-(2-Carboxy-4-methylthiazol-5-yl)ethyl phosphate. Reaction R10711.
Step 3: New starting compound: Aminoimidazole ribotide <=> 4-Amino-2-methyl-5-(phosphooxymethyl)pyrimidine. Reaction R03472.
Step 4: 4-Amino-2-methyl-5-(phosphooxymethyl)pyrimidine <=> 4-Amino-5-hydroxymethyl-2-methylpyrimidine diphosphate. Reaction R04509 (TERMP_00508), as in step 3 of module M00899.
Step 5: 4-Amino-5-hydroxymethyl-2-methylpyrimidine diphosphate + 2-(2-Carboxy-4-methylthiazol-5-yl)ethyl phosphate <=> Thiamin monophosphate. 4-Amino-5-hydroxymethyl-2-methylpyrimidine diphosphate + 2-(2-Carboxy-4-methylthiazol-5-yl)ethyl phosphate <=> Thiamin monophosphate + Diphosphate + CO2 (R10712, EC 2.5.1.3). Catalysed by thiamine-phosphate pyrophosphorylase: TERMP_00507; hydroxymethylpyrimidine kinase / phosphomethylpyrimidine kinase / thiamine-phosphate diphosphorylase: TERMP_00508.
Step 6: Thiamin monophosphate <=> Thiamin diphosphate. ATP + Thiamin monophosphate <=> ADP + Thiamin diphosphate (R00617, EC 2.7.4.16). Catalysed by thiamine-monophosphate kinase: TERMP_00381.

UDP-GalNAc biosynthesis, Fru-6P => UDP-GalNAc (module M01002, partly present)
Step 1: D-Fructose 6-phosphate <=> D-Glucosamine 6-phosphate. Reaction R00768 (TERMP_00666), as in step 1 of module M00909.
Step 2: D-Glucosamine 6-phosphate <=> D-Galactosamine 6-phosphate. Reaction R12220.
Step 3: D-Galactosamine 6-phosphate <=> alpha-D-Galactosamine 1-phosphate. Reaction R12221.
Step 4: alpha-D-Galactosamine 1-phosphate <=> N-Acetyl-alpha-D-galactosamine 1-phosphate. Acetyl-CoA + alpha-D-Galactosamine 1-phosphate <=> CoA + N-Acetyl-alpha-D-galactosamine 1-phosphate (R12242, EC 2.3.1.276). Catalysed by UDP-N-acetylglucosamine diphosphorylase / glucose-1-phosphate thymidylyltransferase / UDP-N-acetylgalactosamine diphosphorylase / glucosamine-1-phosphate N-acetyltransferase / galactosamine-1-phosphate N-acetyltransferase: TERMP_00699.
Step 5: N-Acetyl-alpha-D-galactosamine 1-phosphate <=> UDP-N-acetyl-D-galactosamine. UTP + N-Acetyl-alpha-D-galactosamine 1-phosphate <=> Diphosphate + UDP-N-acetyl-D-galactosamine (R10183, EC 2.7.7.83). Catalysed by UDP-N-acetylglucosamine diphosphorylase / glucose-1-phosphate thymidylyltransferase / UDP-N-acetylgalactosamine diphosphorylase / glucosamine-1-phosphate N-acetyltransferase / galactosamine-1-phosphate N-acetyltransferase: TERMP_00699.

Serine biosynthesis, glycerate-3P => serine (module M00020, partly present)
Step 1: 3-Phospho-D-glycerate <=> 3-Phosphonooxypyruvate. 3-Phospho-D-glycerate + NAD+ <=> 3-Phosphonooxypyruvate + NADH + H+ (R01513, EC 1.1.1.95). Catalysed by D-3-phosphoglycerate dehydrogenase / 2-oxoglutarate reductase: TERMP_01571.
Step 2: 3-Phosphonooxypyruvate <=> O-Phospho-L-serine. Reaction R04173.
Step 3: O-Phospho-L-serine <=> L-Serine. O-Phospho-L-serine + H2O <=> L-Serine + Orthophosphate (R00582, EC 3.1.3.3). Catalysed by phosphoserine phosphatase: TERMP_00430, TERMP_01217.

Propanoyl-CoA metabolism, propanoyl-CoA => succinyl-CoA (module M00741, partly present)
Step 1: Propanoyl-CoA <=> (S)-Methylmalonyl-CoA. Reaction R01859.
Step 2: (S)-Methylmalonyl-CoA <=> (R)-Methylmalonyl-CoA. (R)-Methylmalonyl-CoA <=> (S)-Methylmalonyl-CoA (R02765, EC 5.1.99.1). Catalysed by methylmalonyl-CoA/ethylmalonyl-CoA epimerase: TERMP_01057.
Step 3: (R)-Methylmalonyl-CoA <=> Succinyl-CoA (R00833, EC 5.4.99.2). Catalysed by methylmalonyl-CoA mutase, N-terminal domain: TERMP_01292; methylmalonyl-CoA mutase, C-terminal domain: TERMP_01059.

Glycogen degradation, glycogen => glucose-6P (module M00855, partly present)
Step 1: Starch <=> D-Glucose 1-phosphate. Starch + Orthophosphate <=> Amylose + D-Glucose 1-phosphate (R02111, EC 2.4.1.1). Catalysed by glycogen phosphorylase: TERMP_00211; 4-alpha-glucanotransferase: TERMP_01944.
Step 2: D-Glucose 1-phosphate <=> D-Glucose 6-phosphate (R08639, EC 5.4.2.2). Catalysed by phosphomannomutase / phosphoglucomutase: TERMP_00026.

Further reactions
* Acetoacetyl-[acp] <=> (3R)-3-Hydroxybutanoyl-[acyl-carrier protein]. (3R)-3-Hydroxybutanoyl-[acyl-carrier protein] + NADP+ <=> Acetoacetyl-[acp] + NADPH + H+ (R04533, EC 1.1.1.100). Catalysed by 3-oxoacyl-[acyl-carrier protein] reductase: TERMP_00827.
* 3-Oxohexanoyl-[acp] <=> (3R)-3-Hydroxyhexanoyl-[acyl-carrier protein]. (3R)-3-Hydroxyhexanoyl-[acyl-carrier protein] + NADP+ <=> 3-Oxohexanoyl-[acp] + NADPH + H+ (R04953, EC 1.1.1.100). Catalysed by 3-oxoacyl-[acyl-carrier protein] reductase: TERMP_00827.
* 3-Oxooctanoyl-[acp] <=> (3R)-3-Hydroxyoctanoyl-[acyl-carrier protein]. (3R)-3-Hydroxyoctanoyl-[acyl-carrier protein] + NADP+ <=> 3-Oxooctanoyl-[acp] + NADPH + H+ (R04536, EC 1.1.1.100). Catalysed by 3-oxoacyl-[acyl-carrier protein] reductase: TERMP_00827.
* 3-Oxodecanoyl-[acp] <=> (3R)-3-Hydroxydecanoyl-[acyl-carrier protein]. (3R)-3-Hydroxydecanoyl-[acyl-carrier protein] + NADP+ <=> 3-Oxodecanoyl-[acp] + NADPH (R04534, EC 1.1.1.100). Catalysed by 3-oxoacyl-[acyl-carrier protein] reductase: TERMP_00827.
* 3-Oxododecanoyl-[acp] <=> (3R)-3-Hydroxydodecanoyl-[acyl-carrier protein]. (3R)-3-Hydroxydodecanoyl-[acyl-carrier protein] + NADP+ <=> 3-Oxododecanoyl-[acp] + NADPH + H+ (R04964, EC 1.1.1.100). Catalysed by 3-oxoacyl-[acyl-carrier protein] reductase: TERMP_00827.
* 3-Oxotetradecanoyl-[acp] <=> (3R)-3-Hydroxytetradecanoyl-[acyl-carrier protein]. (3R)-3-Hydroxytetradecanoyl-[acyl-carrier protein] + NADP+ <=> 3-Oxotetradecanoyl-[acp] + NADPH + H+ (R04566, EC 1.1.1.100). Catalysed by 3-oxoacyl-[acyl-carrier protein] reductase: TERMP_00827.
* 3-Oxohexadecanoyl-[acp] <=> (3R)-3-Hydroxypalmitoyl-[acyl-carrier protein]. (3R)-3-Hydroxypalmitoyl-[acyl-carrier protein] + NADP+ <=> 3-Oxohexadecanoyl-[acp] + NADPH + H+ (R04543, EC 1.1.1.100). Catalysed by 3-oxoacyl-[acyl-carrier protein] reductase: TERMP_00827.
* 3-Oxohexanoyl-CoA <=> Butanoyl-CoA + Acetyl-CoA. Acetyl-CoA + Butanoyl-CoA <=> CoA + 3-Oxohexanoyl-CoA (R01177, EC 2.3.1.9). Catalysed by acetyl-CoA C-acetyltransferase: TERMP_01307.
* Fumarate <=> (S)-Malate. (S)-Malate <=> Fumarate + H2O (R01082, EC 4.2.1.2). Catalysed by fumarate hydratase subunit alpha: TERMP_01573; fumarate hydratase subunit beta: TERMP_01579.
* Dolichyl phosphate <=> N-Acetyl-D-glucosaminyldiphosphodolichol. UDP-N-acetyl-alpha-D-glucosamine + Dolichyl phosphate <=> UMP + N-Acetyl-D-glucosaminyldiphosphodolichol (R05969, EC 2.7.8.15). Catalysed by UDP-N-acetylglucosamine--dolichyl-phosphate N-acetylglucosaminephosphotransferase: TERMP_00953.
* Acetyl-CoA <=> Pyruvate. 2 Reduced ferredoxin + Acetyl-CoA + CO2 + 2 H+ <=> 2 Oxidized ferredoxin + Pyruvate + CoA (R01196, EC 1.2.7.1, 1.2.7.11). Catalysed by pyruvate ferredoxin oxidoreductase alpha subunit: TERMP_01555; pyruvate ferredoxin oxidoreductase beta subunit: TERMP_01554; pyruvate ferredoxin oxidoreductase delta subunit: TERMP_01556; 2-oxoglutarate/2-oxoacid ferredoxin oxidoreductase subunit alpha: TERMP_00347, TERMP_00611, TERMP_00614; 2-oxoglutarate/2-oxoacid ferredoxin oxidoreductase subunit beta: TERMP_00348, TERMP_00612, TERMP_00615; 2-oxoisovalerate/pyruvate ferredoxin oxidoreductase gamma subunit: TERMP_01560.
* Pyruvate <=> Phosphoenolpyruvate. ATP + Pyruvate + H2O <=> AMP + Phosphoenolpyruvate + Orthophosphate (R00199, EC 2.7.9.2). Catalysed by pyruvate, water dikinase: TERMP_02174.
* Phosphoenolpyruvate <=> Oxaloacetate. Orthophosphate + Oxaloacetate <=> H2O + Phosphoenolpyruvate + CO2 (R00345, EC 4.1.1.31). Catalysed by phosphoenolpyruvate carboxylase: TERMP_01753.
* Pyruvate <=> Oxaloacetate. ATP + Pyruvate + HCO3- <=> ADP + Orthophosphate + Oxaloacetate (R00344, EC 6.4.1.1). Catalysed by pyruvate carboxylase subunit B: TERMP_00288.
* Succinyl-CoA <=> 2-Oxoglutarate. 2 Reduced ferredoxin + Succinyl-CoA + CO2 + 2 H+ <=> 2 Oxidized ferredoxin + 2-Oxoglutarate + CoA (R01197, EC 1.2.7.11, 1.2.7.3). Catalysed by 2-oxoglutarate/2-oxoacid ferredoxin oxidoreductase subunit alpha: TERMP_00347, TERMP_00611, TERMP_00614; 2-oxoglutarate/2-oxoacid ferredoxin oxidoreductase subunit beta: TERMP_00348, TERMP_00612, TERMP_00615; 2-oxoglutarate ferredoxin oxidoreductase subunit delta: TERMP_00610; 2-oxoglutarate ferredoxin oxidoreductase subunit gamma: TERMP_00613, TERMP_00616.
* (2S)-Ethylmalonyl-CoA <=> (2R)-Ethylmalonyl-CoA (R09979, EC 5.1.99.1). Catalysed by methylmalonyl-CoA/ethylmalonyl-CoA epimerase: TERMP_01057.
* 2-Oxoglutarate <=> L-Glutamate. L-Glutamate + NADP+ + H2O <=> 2-Oxoglutarate + Ammonia + NADPH + H+ (R00248, EC 1.4.1.13, 1.4.1.3). Catalysed by glutamate dehydrogenase (NAD(P)+): TERMP_02166; glutamate synthase (NADPH) small chain: TERMP_00541, TERMP_01523.
* 6-(Hydroxymethyl)-7,8-dihydropterin <=> 6-Hydroxymethyl-7,8-dihydropterin diphosphate. ATP + 6-(Hydroxymethyl)-7,8-dihydropterin <=> AMP + 6-Hydroxymethyl-7,8-dihydropterin diphosphate (R03503, EC 2.7.6.3). Catalysed by 2-amino-4-hydroxy-6-hydroxymethyldihydropteridine diphosphokinase: TERMP_01266.
* 6-(Hydroxymethyl)-7,8-dihydropterin <=> Dihydropteroate. 6-(Hydroxymethyl)-7,8-dihydropterin + 4-Aminobenzoate <=> Dihydropteroate + H2O (R03066, EC 2.5.1.15). Catalysed by dihydropteroate synthase: TERMP_00445.
* 6-Hydroxymethyl-7,8-dihydropterin diphosphate <=> Dihydropteroate. 6-Hydroxymethyl-7,8-dihydropterin diphosphate + 4-Aminobenzoate <=> Diphosphate + Dihydropteroate (R03067, EC 2.5.1.15). Catalysed by dihydropteroate synthase: TERMP_00445.
* 5'-Methylthioadenosine <=> S-Methyl-5-thio-D-ribose 1-phosphate. 5'-Methylthioadenosine + Orthophosphate <=> Adenine + S-Methyl-5-thio-D-ribose 1-phosphate (R01402, EC 2.4.2.28). Catalysed by 5'-methylthioadenosine phosphorylase: TERMP_01880.
* S-Methyl-5-thio-D-ribose 1-phosphate <=> S-Methyl-5-thio-D-ribulose 1-phosphate (R04420, EC 5.3.1.23). Catalysed by methylthioribose-1-phosphate isomerase: TERMP_00625.
* 2-Methyl-6-phytylquinol <=> 2,3-Dimethyl-5-phytylquinol. 2-Methyl-6-phytylquinol + S-Adenosyl-L-methionine <=> 2,3-Dimethyl-5-phytylquinol + S-Adenosyl-L-homocysteine (R07501, EC 2.1.1.295). Catalysed by MPBQ/MSBQ methyltransferase: TERMP_01250.
* 6-Geranylgeranyl-2-methylbenzene-1,4-diol <=> 6-Geranylgeranyl-2,3-dimethylbenzene-1,4-diol. S-Adenosyl-L-methionine + 6-Geranylgeranyl-2-methylbenzene-1,4-diol <=> S-Adenosyl-L-homocysteine + 6-Geranylgeranyl-2,3-dimethylbenzene-1,4-diol (R10710, EC 2.1.1.295). Catalysed by MPBQ/MSBQ methyltransferase: TERMP_01250.
* L-2-Aminoadipate <=> 2-Oxoadipate. L-2-Aminoadipate + 2-Oxoglutarate <=> 2-Oxoadipate + L-Glutamate (R01939, EC 2.6.1.39). Catalysed by 2-aminoadipate transaminase: TERMP_01126.
* Hydrogenobyrinate a,c diamide <=> Cob(II)yrinate a,c diamide. Hydrogenobyrinate a,c diamide + Cobalt ion + ATP + H2O <=> Cob(II)yrinate a,c diamide + Orthophosphate + ADP + H+ (R05227, EC 6.6.1.2). Catalysed by cobaltochelatase CobN: TERMP_02202.
* Glycine <=> L-Serine. 5,10-Methylenetetrahydrofolate + Glycine + H2O <=> Tetrahydrofolate + L-Serine (R00945, EC 2.1.2.1). Catalysed by glycine hydroxymethyltransferase: TERMP_00337.
* Hydroxypyruvate <=> D-Glycerate. D-Glycerate + NAD+ <=> Hydroxypyruvate + NADH + H+ (R01388, EC 1.1.1.26). Catalysed by glyoxylate reductase: TERMP_00727, TERMP_01127.
* D-Glycerate <=> 2-Phospho-D-glycerate. D-Glycerate + ATP <=> 2-Phospho-D-glycerate + ADP (R08572, EC 2.7.1.165). Catalysed by glycerate 2-kinase: TERMP_00811.
* alpha-D-Glucose 6-phosphate <=> beta-D-Glucose 6-phosphate (R02739, EC 5.3.1.9). Catalysed by glucose-6-phosphate isomerase, archaeal: TERMP_00003.
* L-Glutamate <=> L-Glutamyl-tRNA(Glu). tRNA(Glu) + L-Glutamate + ATP <=> L-Glutamyl-tRNA(Glu) + Diphosphate + AMP (R05578, EC 6.1.1.17). Catalysed by glutamyl-tRNA synthetase: TERMP_00216.
* Protoporphyrinogen IX <=> Protoporphyrin. Protoporphyrinogen IX + 3 Quinone <=> Protoporphyrin + 3 Hydroquinone (R09489, EC 1.3.5.3). Catalysed by menaquinone-dependent protoporphyrinogen oxidase: TERMP_01328.
* 2-Phosphoglycolate <=> Glycolate. 2-Phosphoglycolate + H2O <=> Glycolate + Orthophosphate (R01334, EC 3.1.3.18). Catalysed by phosphoglycolate phosphatase: TERMP_00747.
* Glyoxylate + L-Glutamate <=> 2-Oxoglutarate + Glycine. Glycine + 2-Oxoglutarate <=> Glyoxylate + L-Glutamate (R00372, EC 2.6.1.-). Catalysed by 2-aminoadipate transaminase: TERMP_01126.
* Glyoxylate <=> Glycine. L-Alanine + Glyoxylate <=> Pyruvate + Glycine (R00369, EC 2.6.1.-). Catalysed by 2-aminoadipate transaminase: TERMP_01126.
* 3-Ketoglutaryl-[acp] methyl ester <=> 3-Hydroxyglutaryl-[acp] methyl ester. 3-Ketoglutaryl-[acp] methyl ester + NADPH + H+ <=> 3-Hydroxyglutaryl-[acp] methyl ester + NADP+ (R10116, EC 1.1.1.100). Catalysed by 3-oxoacyl-[acyl-carrier protein] reductase: TERMP_00827.
* 3-Ketopimeloyl-[acp] methyl ester <=> 3-Hydroxypimeloyl-[acp] methyl ester. 3-Ketopimeloyl-[acp] methyl ester + NADPH + H+ <=> 3-Hydroxypimeloyl-[acp] methyl ester + NADP+ (R10120, EC 1.1.1.100). Catalysed by 3-oxoacyl-[acyl-carrier protein] reductase: TERMP_00827.
* FMN <=> FAD. ATP + FMN <=> Diphosphate + FAD (R00161, EC 2.7.7.2). Catalysed by FAD synthetase: TERMP_01288.
* Adenylyl-[sulfur-carrier protein] <=> Thiocarboxy-[sulfur-carrier protein]. [Enzyme]-S-sulfanylcysteine + Adenylyl-[sulfur-carrier protein] + Reduced acceptor <=> AMP + Thiocarboxy-[sulfur-carrier protein] + [Enzyme]-cysteine + Acceptor (R07461, EC 2.8.1.4). Catalysed by tRNA uracil 4-sulfurtransferase: TERMP_01164, TERMP_01165, TERMP_01420.
* 4-Hydroxy-3-polyprenylbenzoate <=> 2-Polyprenylphenol. 2-Polyprenylphenol + CO2 <=> 4-Hydroxy-3-polyprenylbenzoate (R04985, EC 4.1.1.98). Catalysed by flavin prenyltransferase: TERMP_00320.
* L-Aspartate 4-semialdehyde <=> (2S,4S)-4-Hydroxy-2,3,4,5-tetrahydrodipicolinate. L-Aspartate 4-semialdehyde + Pyruvate <=> (2S,4S)-4-Hydroxy-2,3,4,5-tetrahydrodipicolinate + H2O (R10147, EC 4.3.3.7). Catalysed by 4-hydroxy-tetrahydrodipicolinate synthase: TERMP_00647, TERMP_00875.
* Xylitol <=> D-Xylulose. Xylitol + NAD+ <=> D-Xylulose + NADH + H+ (R01896, EC 1.1.1.14). Catalysed by L-iditol 2-dehydrogenase: TERMP_00017.
* N-Succinyl-LL-2,6-diaminoheptanedioate <=> LL-2,6-Diaminoheptanedioate. N-Succinyl-LL-2,6-diaminoheptanedioate + H2O <=> Succinate + LL-2,6-Diaminoheptanedioate (R02734, EC 3.5.1.18). Catalysed by succinyl-diaminopimelate desuccinylase: TERMP_00518, TERMP_01662.
* Nicotinate D-ribonucleotide <=> Deamino-NAD+. ATP + Nicotinate D-ribonucleotide <=> Diphosphate + Deamino-NAD+ (R03005, EC 2.7.7.1). Catalysed by nicotinamide-nucleotide adenylyltransferase: TERMP_01231.
* Deamino-NAD+ <=> NAD+. ATP + Deamino-NAD+ + Ammonia <=> AMP + Diphosphate + NAD+ (R00189, EC 6.3.1.5). Catalysed by NAD+ synthase: TERMP_01681.
* Oxaloacetate <=> L-Aspartate. L-Aspartate + 2-Oxoglutarate <=> Oxaloacetate + L-Glutamate (R00355, EC 2.6.1.1). Catalysed by aspartate aminotransferase: TERMP_00428, TERMP_01282.
* Pyruvate <=> L-Alanine. L-Alanine + 2-Oxoglutarate <=> Pyruvate + L-Glutamate (R00258, EC 2.6.1.2). Catalysed by alanine-synthesizing transaminase: TERMP_00273.
* Coenzyme M 7-mercaptoheptanoylthreonine-phosphate heterodisulfide <=> Coenzyme B + Coenzyme M. Coenzyme B + Coenzyme M + 2 Reduced ferredoxin + 2 CO2 + 2 H+ <=> Coenzyme M 7-mercaptoheptanoylthreonine-phosphate heterodisulfide + 2 Oxidized ferredoxin + 2 Formate (R11944, EC 1.8.98.6). Catalysed by formate dehydrogenase (coenzyme F420) alpha subunit: TERMP_00460.
* N-Acetyl-L-citrulline <=> L-Citrulline. N-Acetyl-L-citrulline + H2O <=> Acetate + L-Citrulline (R09107, EC 3.5.1.16). Catalysed by acetylornithine deacetylase: TERMP_00635.
* Indoleglycerol phosphate <=> Indole. Indoleglycerol phosphate <=> Indole + D-Glyceraldehyde 3-phosphate (R02340, EC 4.2.1.20). Catalysed by tryptophan synthase beta chain: TERMP_00157.
* 7,8-Dihydroneopterin 3'-triphosphate <=> 6-Carboxy-5,6,7,8-tetrahydropterin. 7,8-Dihydroneopterin 3'-triphosphate + H2O <=> 6-Carboxy-5,6,7,8-tetrahydropterin + Acetaldehyde + Triphosphate (R09959, EC 4.1.2.50). Catalysed by 6-pyruvoyltetrahydropterin/6-carboxytetrahydropterin synthase: TERMP_01011.
* 6-Carboxy-5,6,7,8-tetrahydropterin <=> 7-Carboxy-7-carbaguanine. 6-Carboxy-5,6,7,8-tetrahydropterin <=> 7-Carboxy-7-carbaguanine + Ammonia (R10002, EC 4.3.99.3). Catalysed by 7-carboxy-7-deazaguanine synthase: TERMP_00648.
* 7-Carboxy-7-carbaguanine <=> 7-Cyano-7-carbaguanine. 2 ATP + Ammonia + 7-Carboxy-7-carbaguanine <=> 2 AMP + 2 Diphosphate + 7-Cyano-7-carbaguanine (R09978, EC 6.3.4.20). Catalysed by 7-cyano-7-deazaguanine synthase: TERMP_01533.
* CO2 <=> CO. CO + H2O + 2 Oxidized ferredoxin <=> CO2 + 2 Reduced ferredoxin + 2 H+ (R07157, EC 1.2.7.4). Catalysed by anaerobic carbon-monoxide dehydrogenase iron sulfur subunit: TERMP_01154, TERMP_02146; anaerobic carbon-monoxide dehydrogenase catalytic subunit: TERMP_01153.
* 2-Dehydro-3-deoxy-D-gluconate <=> 2-Dehydro-3-deoxy-6-phospho-D-gluconate. ATP + 2-Dehydro-3-deoxy-D-gluconate <=> ADP + 2-Dehydro-3-deoxy-6-phospho-D-gluconate (R01541, EC 2.7.1.45). Catalysed by 2-dehydro-3-deoxygluconokinase: TERMP_00020.
* IMP <=> Inosine. IMP + H2O <=> Inosine + Orthophosphate (R01126, EC 3.1.3.5). Catalysed by 5'/3'-nucleotidase: TERMP_00607.
* AMP <=> Adenosine. AMP + H2O <=> Adenosine + Orthophosphate (R00183, EC 3.1.3.5). Catalysed by 5'/3'-nucleotidase: TERMP_00607.
* 3-Ureidopropionate <=> beta-Alanine. 3-Ureidopropionate + H2O <=> beta-Alanine + CO2 + Ammonia (R00905, EC 3.5.1.6). Catalysed by beta-ureidopropionase: TERMP_01733.
* (R)-3-Ureidoisobutyrate <=> (R)-3-Amino-2-methylpropanoate. (R)-3-Ureidoisobutyrate + H2O <=> (R)-3-Amino-2-methylpropanoate + CO2 + Ammonia (R04666, EC 3.5.1.6). Catalysed by beta-ureidopropionase: TERMP_01733.
* Maleic acid <=> Fumarate (R01087, EC 5.2.1.1). Catalysed by maleate isomerase: TERMP_01161.
* L-Cystathionine <=> L-Cysteine. L-Cystathionine + H2O <=> L-Cysteine + Ammonia + 2-Oxobutanoate (R01001, EC 4.4.1.1). Catalysed by cystathionine gamma-lyase: TERMP_01385.
* 7,8-Dihydroneopterin 3'-triphosphate <=> 6-Pyruvoyltetrahydropterin. 7,8-Dihydroneopterin 3'-triphosphate <=> 6-Pyruvoyltetrahydropterin + Triphosphate (R04286, EC 4.2.3.12). Catalysed by 6-pyruvoyltetrahydropterin/6-carboxytetrahydropterin synthase: TERMP_01011.
* L-Tyrosine <=> Tyramine. L-Tyrosine <=> Tyramine + CO2 (R00736, EC 4.1.1.25). Catalysed by tyrosine decarboxylase / aspartate 1-decarboxylase: TERMP_01938.
* Ammonia <=> L-Glutamine. ATP + L-Glutamate + Ammonia <=> ADP + Orthophosphate + L-Glutamine (R00253, EC 6.3.1.2). Catalysed by glutamine synthetase: TERMP_01679.
* Carbamoyl phosphate <=> L-Citrulline. Carbamoyl phosphate + L-Ornithine <=> Orthophosphate + L-Citrulline (R01398, EC 2.1.3.3). Catalysed by ornithine carbamoyltransferase: TERMP_00048.
* Indoleglycerol phosphate <=> L-Tryptophan. L-Serine + Indoleglycerol phosphate <=> L-Tryptophan + D-Glyceraldehyde 3-phosphate + H2O (R02722, EC 4.2.1.20). Catalysed by tryptophan synthase beta chain: TERMP_00157.
* N-Acetylornithine <=> L-Ornithine. N-Acetylornithine + H2O <=> Acetate + L-Ornithine (R00669, EC 3.5.1.16). Catalysed by acetylornithine deacetylase: TERMP_00635.
* D-Glyceraldehyde <=> D-Glycerate. D-Glyceraldehyde + H2O + Oxidized ferredoxin <=> D-Glycerate + H+ + Reduced ferredoxin (R08571, EC 1.2.7.5). Catalysed by aldehyde:ferredoxin oxidoreductase: TERMP_00788, TERMP_01323, TERMP_02145.
* L-Aspartate <=> beta-Alanine. L-Aspartate <=> beta-Alanine + CO2 (R00489, EC 4.1.1.11). Catalysed by tyrosine decarboxylase / aspartate 1-decarboxylase: TERMP_01938.
* Dephospho-CoA <=> CoA. ATP + Dephospho-CoA <=> ADP + CoA (R00130, EC 2.7.1.24). Catalysed by dephospho-CoA kinase: TERMP_01442.
* D-Altronate <=> 2-Dehydro-3-deoxy-D-gluconate. D-Altronate <=> 2-Dehydro-3-deoxy-D-gluconate + H2O (R01540, EC 4.2.1.7). Catalysed by altronate dehydratase small subunit: TERMP_00018; altronate dehydratase large subunit: TERMP_00019.
* UDP-2-acetamido-3-amino-2,3-dideoxy-alpha-D-glucuronate <=> UDP-2,3-diacetamido-2,3-dideoxy-alpha-D-glucuronate. Acetyl-CoA + UDP-2-acetamido-3-amino-2,3-dideoxy-alpha-D-glucuronate <=> CoA + UDP-2,3-diacetamido-2,3-dideoxy-alpha-D-glucuronate (R10100, EC 2.3.1.201). Catalysed by UDP-2-acetamido-3-amino-2,3-dideoxy-glucuronate N-acetyltransferase: TERMP_01929.
* GDP-4-dehydro-6-deoxy-D-mannose <=> GDP-4-amino-4,6-dideoxy-alpha-D-mannose. GDP-4-amino-4,6-dideoxy-alpha-D-mannose + 2-Oxoglutarate <=> GDP-4-dehydro-6-deoxy-D-mannose + L-Glutamate (R10460, EC 2.6.1.102). Catalysed by perosamine synthetase: TERMP_01928.
* 1D-myo-Inositol 3-phosphate <=> myo-Inositol. 1D-myo-Inositol 3-phosphate + H2O <=> myo-Inositol + Orthophosphate (R01187, EC 3.1.3.25). Catalysed by myo-inositol-1(or 4)-monophosphatase: TERMP_01046.
* (S)-1-Pyrroline-5-carboxylate <=> L-Proline. L-Proline + NADP+ <=> (S)-1-Pyrroline-5-carboxylate + NADPH + H+ (R01251, EC 1.5.1.2). Catalysed by pyrroline-5-carboxylate reductase: TERMP_00412.
* UDP-alpha-D-galactose <=> UDP-glucose. UDP-glucose <=> UDP-alpha-D-galactose (R00291, EC 5.1.3.2). Catalysed by UDP-glucose 4-epimerase: TERMP_01086, TERMP_01678.
* (S)-1-Pyrroline-5-carboxylate <=> L-Proline. L-Proline + NAD+ <=> (S)-1-Pyrroline-5-carboxylate + NADH + H+ (R01248, EC 1.5.1.2). Catalysed by pyrroline-5-carboxylate reductase: TERMP_00412.
* GMP <=> Guanosine. GMP + H2O <=> Guanosine + Orthophosphate (R01227, EC 3.1.3.5). Catalysed by 5'/3'-nucleotidase: TERMP_00607.
* Phenylpyruvate <=> L-Phenylalanine. L-Phenylalanine + 2-Oxoglutarate <=> Phenylpyruvate + L-Glutamate (R00694, EC 2.6.1.1, 2.6.1.9). Catalysed by aspartate aminotransferase: TERMP_00428, TERMP_01282; histidinol-phosphate aminotransferase: TERMP_00432, TERMP_00543.
* 4-Aminobutanoate <=> Succinate semialdehyde. 4-Aminobutanoate + 2-Oxoglutarate <=> Succinate semialdehyde + L-Glutamate (R01648, EC 2.6.1.19). Catalysed by 4-aminobutyrate aminotransferase: TERMP_01278, TERMP_01538, TERMP_01718.
* alpha-D-Glucose 6-phosphate <=> D-Glucose 1-phosphate. D-Glucose 1-phosphate <=> alpha-D-Glucose 6-phosphate (R00959, EC 5.4.2.2). Catalysed by phosphomannomutase / phosphoglucomutase: TERMP_00026.
* 2-Methyl-6-solanyl-1,4-benzoquinol <=> Plastoquinol-9. S-Adenosyl-L-methionine + 2-Methyl-6-solanyl-1,4-benzoquinol <=> S-Adenosyl-L-homocysteine + Plastoquinol-9 (R10709, EC 2.1.1.295). Catalysed by MPBQ/MSBQ methyltransferase: TERMP_01250.
* Ubiquinone + NADH + H+ => Ubiquinol + NAD+. Ubiquinone + NADH + H+ + 4 H+ <=> Ubiquinol + NAD+ + 4 H+ (R11945, EC 7.1.1.2). Catalysed by NADH-quinone oxidoreductase subunit B: TERMP_00856; NADH-quinone oxidoreductase subunit C: TERMP_00855; NADH-quinone oxidoreductase subunit D: TERMP_00854; NADH-quinone oxidoreductase subunit H: TERMP_00857; NADH-quinone oxidoreductase subunit I: TERMP_00853; NADH-quinone oxidoreductase subunit M: TERMP_00858.
